Biosynthesis of secondary metabolites - Aspergillus nidulans (part 3 of 3)
KEGG pathway ani01110
Organism: Aspergillus nidulans (Eukaryotes > Fungi > Ascomycetes > Eurotiomycetes)
The steps and any description are KEGG's general ones. This genome's genes are matched to them by orthology.

Further reactions
sn-Glycerol 3-phosphate <=> Glycerone phosphate. sn-Glycerol 3-phosphate + FAD <=> Glycerone phosphate + FADH2 (R00848, EC 1.1.5.3). Catalysed by glycerol-3-phosphate dehydrogenase: ANIA_01396.
sn-Glycerol 3-phosphate <=> 1-Acyl-sn-glycerol 3-phosphate. sn-Glycerol 3-phosphate + Acyl-CoA <=> 1-Acyl-sn-glycerol 3-phosphate + CoA (R00851, EC 2.3.1.15). Catalysed by glycerol-3-phosphate O-acyltransferase / dihydroxyacetone phosphate acyltransferase: ANIA_05599.
D-Ribulose 5-phosphate <=> D-Xylulose 5-phosphate (R01529, EC 5.1.3.1). Catalysed by ribulose-phosphate 3-epimerase: ANIA_07588.
4-Hydroxy-3-polyprenylbenzoate <=> 3,4-Dihydroxy-5-polyprenylbenzoate. 4-Hydroxy-3-polyprenylbenzoate + 2 Reduced [2Fe-2S] ferredoxin + Oxygen + 2 H+ <=> 3,4-Dihydroxy-5-polyprenylbenzoate + 2 Oxidized [2Fe-2S] ferredoxin + H2O (R08770, EC 1.14.15.45). Catalysed by 4-hydroxy-3-polyprenylbenzoate 5-hydroxylase / 2-methoxy-6-polyprenylphenol 4-hydroxylase: ANIA_03586.
3,4-Dihydroxy-5-polyprenylbenzoate <=> 3-Methoxy-4-hydroxy-5-polyprenylbenzoate. 3,4-Dihydroxy-5-polyprenylbenzoate + S-Adenosyl-L-methionine <=> 3-Methoxy-4-hydroxy-5-polyprenylbenzoate + S-Adenosyl-L-homocysteine (R08771, EC 2.1.1.114). Catalysed by polyprenyldihydroxybenzoate methyltransferase / 3-demethylubiquinol 3-O-methyltransferase: ANIA_01999.
3-Methoxy-4-hydroxy-5-polyprenylbenzoate <=> 2-Polyprenyl-6-methoxyphenol. 3-Methoxy-4-hydroxy-5-polyprenylbenzoate <=> 2-Polyprenyl-6-methoxyphenol + CO2 (R08772, EC 4.1.1.130). Catalysed by 4-hydroxy-3-methoxy-5-polyprenylbenzoate decarboxylase: ANIA_04757.
2-Polyprenyl-6-methoxyphenol <=> 2-Polyprenyl-6-methoxy-1,4-benzoquinone. 2-Polyprenyl-6-methoxyphenol + Oxygen <=> 2-Polyprenyl-6-methoxy-1,4-benzoquinone + H2O (R08773, EC 1.14.13.-). Catalysed by 4-hydroxy-3-polyprenylbenzoate 5-hydroxylase / 2-methoxy-6-polyprenylphenol 4-hydroxylase: ANIA_03586.
2-Polyprenyl-6-methoxy-1,4-benzoquinone <=> 2-Polyprenyl-3-methyl-6-methoxy-1,4-benzoquinone. 2-Polyprenyl-6-methoxy-1,4-benzoquinone + S-Adenosyl-L-methionine <=> 2-Polyprenyl-3-methyl-6-methoxy-1,4-benzoquinone + S-Adenosyl-L-homocysteine (R08774). Catalysed by 2-methoxy-6-polyprenyl-1,4-benzoquinol methylase: ANIA_01743.
2-Polyprenyl-3-methyl-6-methoxy-1,4-benzoquinone <=> 2-Polyprenyl-3-methyl-5-hydroxy-6-methoxy-1,4-benzoquinone. 2-Polyprenyl-3-methyl-6-methoxy-1,4-benzoquinone + Reduced acceptor + Oxygen <=> 2-Polyprenyl-3-methyl-5-hydroxy-6-methoxy-1,4-benzoquinone + Acceptor + H2O (R08775, EC 1.14.13.-). Catalysed by 3-demethoxyubiquinol 3-hydroxylase: ANIA_04569.
2-Polyprenyl-3-methyl-5-hydroxy-6-methoxy-1,4-benzoquinone <=> Ubiquinone. 2-Polyprenyl-3-methyl-5-hydroxy-6-methoxy-1,4-benzoquinone + S-Adenosyl-L-methionine <=> Ubiquinone + S-Adenosyl-L-homocysteine (R08781, EC 2.1.1.64). Catalysed by polyprenyldihydroxybenzoate methyltransferase / 3-demethylubiquinol 3-O-methyltransferase: ANIA_01999.
2-Polyprenyl-3-methyl-6-methoxy-1,4-benzoquinone <=> 2-Polyprenyl-3-methyl-5-hydroxy-6-methoxy-1,4-benzoquinone. 2-Polyprenyl-3-methyl-6-methoxy-1,4-benzoquinone + NADH + Oxygen <=> 2-Polyprenyl-3-methyl-5-hydroxy-6-methoxy-1,4-benzoquinone + NAD+ + H2O (R13408, EC 1.14.13.253). Catalysed by 3-demethoxyubiquinone 3-hydroxylase (NADH): ANIA_04569.
D-Fructose 6-phosphate <=> D-Fructose 1,6-bisphosphate. ATP + D-Fructose 6-phosphate <=> ADP + D-Fructose 1,6-bisphosphate (R00756, EC 2.7.1.11). Catalysed by 6-phosphofructokinase 1: ANIA_03223.
D-Fructose 1,6-bisphosphate <=> Glycerone phosphate + D-Glyceraldehyde 3-phosphate (R01068, EC 4.1.2.13). Catalysed by fructose-bisphosphate aldolase, class II: ANIA_01888, ANIA_02334, ANIA_02875.
D-Glyceraldehyde 3-phosphate <=> Glycerone phosphate (R01015, EC 5.3.1.1). Catalysed by triosephosphate isomerase (TIM): ANIA_05908, ANIA_06900.
D-Glyceraldehyde 3-phosphate <=> 3-Phospho-D-glyceroyl phosphate. D-Glyceraldehyde 3-phosphate + Orthophosphate + NAD+ <=> 3-Phospho-D-glyceroyl phosphate + NADH + H+ (R01061, EC 1.2.1.12). Catalysed by glyceraldehyde 3-phosphate dehydrogenase (phosphorylating): ANIA_02583, ANIA_08041.
D-Glyceraldehyde 3-phosphate + D-Fructose 6-phosphate <=> D-Erythrose 4-phosphate + D-Xylulose 5-phosphate. D-Fructose 6-phosphate + D-Glyceraldehyde 3-phosphate <=> D-Erythrose 4-phosphate + D-Xylulose 5-phosphate (R01067, EC 2.2.1.1). Catalysed by transketolase: ANIA_00688.
D-Glyceraldehyde 3-phosphate + Sedoheptulose 7-phosphate <=> D-Xylulose 5-phosphate + D-Ribose 5-phosphate. Sedoheptulose 7-phosphate + D-Glyceraldehyde 3-phosphate <=> D-Ribose 5-phosphate + D-Xylulose 5-phosphate (R01641, EC 2.2.1.1). Catalysed by transketolase: ANIA_00688.
D-Ribose 5-phosphate <=> 5-Phospho-alpha-D-ribose 1-diphosphate. ATP + D-Ribose 5-phosphate <=> AMP + 5-Phospho-alpha-D-ribose 1-diphosphate (R01049, EC 2.7.6.1). Catalysed by ribose-phosphate pyrophosphokinase: ANIA_01965, ANIA_03169, ANIA_06711.
D-Ribose 5-phosphate <=> D-Ribulose 5-phosphate (R01056, EC 5.3.1.6). Catalysed by ribose 5-phosphate isomerase A: ANIA_02440; ribose 5-phosphate isomerase B: ANIA_05907.
D-Glyceraldehyde 3-phosphate + Sedoheptulose 7-phosphate <=> D-Erythrose 4-phosphate + D-Fructose 6-phosphate. Sedoheptulose 7-phosphate + D-Glyceraldehyde 3-phosphate <=> D-Erythrose 4-phosphate + D-Fructose 6-phosphate (R08575, EC 2.2.1.2). Catalysed by transaldolase: ANIA_00240, ANIA_06113.
D-Fructose 6-phosphate <=> D-Fructose 1,6-bisphosphate. D-Fructose 1,6-bisphosphate + H2O <=> D-Fructose 6-phosphate + Orthophosphate (R00762, EC 3.1.3.11). Catalysed by fructose-1,6-bisphosphatase I: ANIA_05604.
L-2-Aminoadipate <=> 2-Oxoadipate. L-2-Aminoadipate + 2-Oxoglutarate <=> 2-Oxoadipate + L-Glutamate (R01939, EC 2.6.1.39). Catalysed by aromatic amino acid aminotransferase I / 2-aminoadipate transaminase: ANIA_04156, ANIA_06338.
2-Oxoadipate <=> Glutaryl-CoA. 2-Oxoadipate + CoA + NAD+ <=> Glutaryl-CoA + CO2 + NADH + H+ (R01933, EC 1.2.1.-). Catalysed by 2-oxoglutarate dehydrogenase E2 component (dihydrolipoamide succinyltransferase): ANIA_03466.
Glutaryl-CoA <=> Crotonoyl-CoA. Glutaryl-CoA + Electron-transferring flavoprotein <=> Crotonoyl-CoA + Reduced electron-transferring flavoprotein + CO2 (R02488, EC 1.3.8.6). Catalysed by glutaryl-CoA dehydrogenase: ANIA_02762.
L-2-Aminoadipate <=> L-2-Aminoadipate adenylate. L-2-Aminoadipate + ATP <=> L-2-Aminoadipate adenylate + Diphosphate (R03098, EC 1.2.1.95). Catalysed by L-2-aminoadipate reductase: ANIA_05610.
L-2-Aminoadipate adenylate <=> alpha-Aminoadipoyl-S-acyl enzyme. L-2-Aminoadipate adenylate + Holo-Lys2 <=> alpha-Aminoadipoyl-S-acyl enzyme + AMP (R04863, EC 1.2.1.95). Catalysed by L-2-aminoadipate reductase: ANIA_05610.
alpha-Aminoadipoyl-S-acyl enzyme <=> L-2-Aminoadipate 6-semialdehyde. alpha-Aminoadipoyl-S-acyl enzyme + NADPH + H+ <=> L-2-Aminoadipate 6-semialdehyde + Holo-Lys2 + NADP+ (R04390, EC 1.2.1.95). Catalysed by L-2-aminoadipate reductase: ANIA_05610.
N6-(L-1,3-Dicarboxypropyl)-L-lysine <=> L-Lysine. N6-(L-1,3-Dicarboxypropyl)-L-lysine + NAD+ + H2O <=> L-Lysine + 2-Oxoglutarate + NADH + H+ (R00715, EC 1.5.1.7). Catalysed by saccharopine dehydrogenase (NAD+, L-lysine forming): ANIA_02873.
L-2-Aminoadipate 6-semialdehyde <=> N6-(L-1,3-Dicarboxypropyl)-L-lysine. N6-(L-1,3-Dicarboxypropyl)-L-lysine + NADP+ + H2O <=> L-Glutamate + L-2-Aminoadipate 6-semialdehyde + NADPH + H+ (R02315, EC 1.5.1.10). Catalysed by saccharopine dehydrogenase (NADP+, L-glutamate forming): ANIA_05601.
Cephalosporin C <=> (7R)-7-(5-Carboxy-5-oxopentanoyl)aminocephalosporinate. Cephalosporin C + H2O + Oxygen <=> (7R)-7-(5-Carboxy-5-oxopentanoyl)aminocephalosporinate + Ammonia + Hydrogen peroxide (R07400, EC 1.4.3.3). Catalysed by D-amino-acid oxidase: ANIA_00174.
S-Adenosyl-L-methionine <=> S-Adenosylmethioninamine. S-Adenosyl-L-methionine + H+ <=> S-Adenosylmethioninamine + CO2 (R00178, EC 4.1.1.50). Catalysed by S-adenosylmethionine decarboxylase: ANIA_08231.
L-Arginine <=> Urea + L-Ornithine. L-Arginine + H2O <=> L-Ornithine + Urea (R00551, EC 3.5.3.1). Catalysed by arginase: ANIA_02901, ANIA_03965.
Urea <=> Urea-1-carboxylate. ATP + Urea + HCO3- <=> ADP + Orthophosphate + Urea-1-carboxylate (R00774, EC 6.3.4.6). Catalysed by urea/guanidine carboxylase: ANIA_00887.
Prephenate <=> 3-(4-Hydroxyphenyl)pyruvate. Prephenate + NADP+ <=> 3-(4-Hydroxyphenyl)pyruvate + CO2 + NADPH + H+ (R01730, EC 1.3.1.13). Catalysed by prephenate dehydrogenase (NADP+): ANIA_05959.
Isocitrate <=> 2-Oxoglutarate. Isocitrate + NAD+ <=> 2-Oxoglutarate + CO2 + NADH + H+ (R00709, EC 1.1.1.41). Catalysed by isocitrate dehydrogenase (NAD+): ANIA_01003, ANIA_05790.
Isocitrate <=> Oxalosuccinate. Isocitrate + NADP+ <=> Oxalosuccinate + NADPH + H+ (R01899, EC 1.1.1.42). Catalysed by isocitrate dehydrogenase: ANIA_02999.
Oxalosuccinate <=> 2-Oxoglutarate. Oxalosuccinate <=> 2-Oxoglutarate + CO2 (R00268, EC 1.1.1.42). Catalysed by isocitrate dehydrogenase: ANIA_02999.
(S)-Malate <=> Fumarate. (S)-Malate <=> Fumarate + H2O (R01082, EC 4.2.1.2). Catalysed by fumarate hydratase, class II: ANIA_08707.
D-Glucose 1-phosphate <=> alpha-D-Glucose 6-phosphate (R00959, EC 5.4.2.2). Catalysed by phosphoglucomutase: ANIA_02867, ANIA_04591.
alpha-D-Glucose 6-phosphate <=> beta-D-Glucose 6-phosphate (R02739, EC 5.1.3.15, 5.3.1.9). Catalysed by glucose-6-phosphate 1-epimerase: ANIA_10222; glucose-6-phosphate isomerase: ANIA_06037.
beta-D-Glucose 6-phosphate <=> D-Glucono-1,5-lactone 6-phosphate. beta-D-Glucose 6-phosphate + NADP+ <=> D-Glucono-1,5-lactone 6-phosphate + NADPH + H+ (R02736, EC 1.1.1.363, 1.1.1.49). Catalysed by glucose-6-phosphate 1-dehydrogenase: ANIA_02981.
D-Glucono-1,5-lactone 6-phosphate <=> 6-Phospho-D-gluconate. D-Glucono-1,5-lactone 6-phosphate + H2O <=> 6-Phospho-D-gluconate (R02035, EC 3.1.1.31). Catalysed by 6-phosphogluconolactonase: ANIA_00285.
6-Phospho-D-gluconate <=> D-Ribulose 5-phosphate. 6-Phospho-D-gluconate + NADP+ <=> D-Ribulose 5-phosphate + CO2 + NADPH + H+ (R01528, EC 1.1.1.44). Catalysed by 6-phosphogluconate dehydrogenase: ANIA_03954, ANIA_10233.
6-Phospho-D-gluconate <=> D-Ribulose 5-phosphate. 6-Phospho-D-gluconate + NAD+ <=> D-Ribulose 5-phosphate + CO2 + NADH + H+ (R10221, EC 1.1.1.343). Catalysed by 6-phosphogluconate dehydrogenase: ANIA_03954, ANIA_10233.
beta-D-Glucose 6-phosphate <=> D-Glucono-1,5-lactone 6-phosphate. beta-D-Glucose 6-phosphate + NAD+ <=> D-Glucono-1,5-lactone 6-phosphate + NADH + H+ (R10907, EC 1.1.1.363). Catalysed by glucose-6-phosphate 1-dehydrogenase: ANIA_02981.
alpha-D-Glucose 6-phosphate <=> beta-D-Fructose 6-phosphate (R02740, EC 5.3.1.9). Catalysed by glucose-6-phosphate isomerase: ANIA_06037.
alpha-D-Glucose 6-phosphate <=> D-Fructose 6-phosphate (R13199, EC 5.3.1.9). Catalysed by glucose-6-phosphate isomerase: ANIA_06037.
D-Glucose 1-phosphate <=> D-Glucose 6-phosphate (R08639, EC 5.4.2.2). Catalysed by phosphoglucomutase: ANIA_02867, ANIA_04591.
D-Glucose 6-phosphate <=> D-Glucose. ATP + D-Glucose <=> ADP + D-Glucose 6-phosphate (R00299, EC 2.7.1.1). Catalysed by hexokinase: ANIA_02638, ANIA_04255, ANIA_07459.
D-Glucono-1,5-lactone <=> D-Gluconic acid. D-Glucono-1,5-lactone + H2O <=> D-Gluconic acid (R01519, EC 3.1.1.17). Catalysed by gluconolactonase: ANIA_08977.
D-Gluconic acid <=> 6-Phospho-D-gluconate. ATP + D-Gluconic acid <=> ADP + 6-Phospho-D-gluconate (R01737, EC 2.7.1.12). Catalysed by gluconokinase: ANIA_03641.
D-Glucose 6-phosphate <=> D-Fructose 6-phosphate (R00771, EC 5.3.1.9). Catalysed by glucose-6-phosphate isomerase: ANIA_06037.
D-Glucose 6-phosphate <=> 1D-myo-Inositol 3-phosphate (R07324, EC 5.5.1.4). Catalysed by myo-inositol-1-phosphate synthase: ANIA_07625.
1D-myo-Inositol 3-phosphate <=> myo-Inositol. 1D-myo-Inositol 3-phosphate + H2O <=> myo-Inositol + Orthophosphate (R01187, EC 3.1.3.25). Catalysed by myo-inositol-1(or 4)-monophosphatase: ANIA_01136.
myo-Inositol <=> 2,4,6/3,5-Pentahydroxycyclohexanone. myo-Inositol + NAD+ <=> 2,4,6/3,5-Pentahydroxycyclohexanone + NADH + H+ (R01183, EC 1.1.1.18). Catalysed by myo-inositol 2-dehydrogenase / D-chiro-inositol 1-dehydrogenase: ANIA_02378, ANIA_05425, ANIA_05984.
Starch <=> D-Glucose 1-phosphate. Starch + Orthophosphate <=> Amylose + D-Glucose 1-phosphate (R02111, EC 2.4.1.1). Catalysed by glycogen phosphorylase: ANIA_01015; glycogen debranching enzyme: ANIA_10060.
Starch <=> Maltose + Dextrin. Starch <=> Dextrin + Maltose (R02112, EC 3.2.1.1). Catalysed by alpha-amylase: ANIA_02018, ANIA_03308, ANIA_03309, ANIA_03388, ANIA_03402, ANIA_04507, ANIA_06324.
Maltodextrin <=> Maltose. Maltodextrin + H2O <=> Maltose (R11262, EC 3.2.1.1). Catalysed by alpha-amylase: ANIA_02018, ANIA_03308, ANIA_03309, ANIA_03388, ANIA_03402, ANIA_04507, ANIA_06324.
alpha,alpha-Trehalose <=> D-Glucose. alpha,alpha-Trehalose + H2O <=> 2 D-Glucose (R00010, EC 3.2.1.28). Catalysed by alpha,alpha-trehalase: ANIA_05635.
L-Homoserine <=> O-Succinyl-L-homoserine. Succinyl-CoA + L-Homoserine <=> CoA + O-Succinyl-L-homoserine (R01777, EC 2.3.1.46). Catalysed by homoserine O-acetyltransferase/O-succinyltransferase: ANIA_02229.
O-Succinyl-L-homoserine <=> Succinate + L-Cystathionine. O-Succinyl-L-homoserine + L-Cysteine <=> L-Cystathionine + Succinate (R03260, EC 2.5.1.48). Catalysed by cystathionine gamma-synthase: ANIA_03456.
Succinate <=> Succinyl-CoA. GTP + Succinate + CoA <=> GDP + Orthophosphate + Succinyl-CoA (R00432, EC 6.2.1.4). Catalysed by succinyl-CoA synthetase alpha subunit: ANIA_01193, ANIA_02295; succinyl-CoA synthetase beta subunit: ANIA_07000.
Succinate <=> Succinyl-CoA. ITP + Succinate + CoA <=> IDP + Orthophosphate + Succinyl-CoA (R00727, EC 6.2.1.4). Catalysed by succinyl-CoA synthetase alpha subunit: ANIA_01193, ANIA_02295; succinyl-CoA synthetase beta subunit: ANIA_07000.
Succinate <=> Fumarate. Quinone + Succinate <=> Hydroquinone + Fumarate (R02164, EC 1.3.5.1). Catalysed by succinate dehydrogenase (ubiquinone) flavoprotein subunit: ANIA_02916; succinate dehydrogenase (ubiquinone) iron-sulfur subunit: ANIA_02332; succinate dehydrogenase (ubiquinone) cytochrome b560 subunit: ANIA_08793; succinate dehydrogenase (ubiquinone) membrane anchor subunit: ANIA_00896.
L-Threonine <=> Glycine. L-Threonine <=> Glycine + Acetaldehyde (R00751, EC 4.1.2.48). Catalysed by threonine aldolase: ANIA_05426, ANIA_07564.
L-Threonine <=> 2-Oxobutanoate. L-Threonine <=> 2-Oxobutanoate + Ammonia (R00996, EC 4.3.1.19). Catalysed by threonine dehydratase: ANIA_02525, ANIA_03830; L-serine/L-threonine ammonia-lyase: ANIA_03866, ANIA_04217.
Fe-coproporphyrin III <=> Coproporphyrin III. Fe-coproporphyrin III + 2 H+ <=> Coproporphyrin III + Fe2+ (R11329, EC 4.99.1.9). Catalysed by protoporphyrin/coproporphyrin ferrochelatase: ANIA_07752.
Aminofructose 6-phosphate <=> Iminoerythrose 4-phosphate. Aminofructose 6-phosphate + D-Ribose 5-phosphate <=> Iminoerythrose 4-phosphate + Sedoheptulose 7-phosphate (R06590, EC 2.2.1.1). Catalysed by transketolase: ANIA_00688.
Cadaverine <=> 5-Aminopentanal. Cadaverine + H2O + Oxygen <=> 5-Aminopentanal + Ammonia + Hydrogen peroxide (R06740, EC 1.4.3.21). Catalysed by primary-amine oxidase: ANIA_01586, ANIA_02532, ANIA_05690, ANIA_06092, ANIA_07641, ANIA_08454.
Links Fusarinine C and Triacetylfusarinine C. Fusarinine C + 3 Acetyl-CoA <=> Triacetylfusarinine C + 3 CoA (R13755, EC 2.3.1.-). Catalysed by fusarinine C N2-transacetylase: ANIA_08539.
AMP <=> ADP. ADP + H2O <=> AMP + Orthophosphate (R00122, EC 3.6.1.5). Catalysed by Golgi apyrase: ANIA_00210.
AMP <=> ADP. ATP + AMP <=> 2 ADP (R00127, EC 2.7.4.3). Catalysed by adenylate kinase: ANIA_05122; adenylate kinase: ANIA_08860.
IMP <=> 1-(5'-Phosphoribosyl)-5-formamido-4-imidazolecarboxamide. IMP + H2O <=> 1-(5'-Phosphoribosyl)-5-formamido-4-imidazolecarboxamide (R01127, EC 3.5.4.10). Catalysed by phosphoribosylaminoimidazolecarboxamide formyltransferase / IMP cyclohydrolase: ANIA_04464.
Xanthosine <=> Xanthine. Xanthosine + Orthophosphate <=> Xanthine + alpha-D-Ribose 1-phosphate (R02297, EC 2.4.2.1). Catalysed by purine-nucleoside phosphorylase: ANIA_06490.
AMP <=> ADP. Nucleoside triphosphate + AMP <=> NDP + ADP (R00333, EC 2.7.4.10). Catalysed by nucleoside-triphosphate--adenylate kinase: ANIA_00259.
L-Asparagine <=> L-Aspartate. L-Asparagine + H2O <=> L-Aspartate + Ammonia (R00485, EC 3.5.1.1). Catalysed by L-asparaginase: ANIA_00300, ANIA_01891.
Sulfate <=> Adenylyl sulfate. ATP + Sulfate <=> Diphosphate + Adenylyl sulfate (R00529, EC 2.7.7.4). Catalysed by sulfate adenylyltransferase: ANIA_04769.
L-Asparagine <=> L-Aspartate. ATP + L-Aspartate + L-Glutamine + H2O <=> AMP + Diphosphate + L-Asparagine + L-Glutamate (R00578, EC 6.3.5.4). Catalysed by asparagine synthase (glutamine-hydrolysing): ANIA_04401, ANIA_08754.
N-Acetylornithine <=> L-Ornithine. N-Acetylornithine + H2O <=> Acetate + L-Ornithine (R00669, EC 3.5.1.16). Catalysed by acetylornithine deacetylase: ANIA_05749.
Ethanol <=> Acetaldehyde. Ethanol + NADP+ <=> Acetaldehyde + NADPH + H+ (R00746, EC 1.1.1.2). Catalysed by alcohol dehydrogenase (NADP+): ANIA_02860, ANIA_03030.
Ethanol <=> Acetaldehyde. Ethanol + NAD+ <=> Acetaldehyde + NADH + H+ (R00754, EC 1.1.1.1). Catalysed by S-(hydroxymethyl)glutathione dehydrogenase / alcohol dehydrogenase: ANIA_07632; alcohol dehydrogenase, propanol-preferring: ANIA_00024, ANIA_02061, ANIA_02286, ANIA_03741, ANIA_08979.
5-Phosphoribosylamine <=> 5-Phospho-alpha-D-ribose 1-diphosphate. 5-Phosphoribosylamine + Diphosphate + L-Glutamate <=> L-Glutamine + 5-Phospho-alpha-D-ribose 1-diphosphate + H2O (R01072, EC 2.4.2.14). Catalysed by amidophosphoribosyltransferase: ANIA_10837.
L-Leucine <=> 4-Methyl-2-oxopentanoate. L-Leucine + 2-Oxoglutarate <=> 4-Methyl-2-oxopentanoate + L-Glutamate (R01090, EC 2.6.1.42). Catalysed by branched-chain amino acid aminotransferase: ANIA_00385, ANIA_04323, ANIA_05957, ANIA_07876, ANIA_07878, ANIA_08511.
Butanoyl-CoA <=> Crotonoyl-CoA. Butanoyl-CoA + FAD <=> FADH2 + Crotonoyl-CoA (R01175, EC 1.3.3.6, 1.3.8.7). Catalysed by acyl-CoA oxidase: ANIA_06752; acyl-CoA dehydrogenase: ANIA_06761, ANIA_10834; short-chain 2-methylacyl-CoA dehydrogenase: ANIA_00824.
alpha-D-Glucose <=> beta-D-Glucose (R01602, EC 5.1.3.3). Catalysed by aldose 1-epimerase: ANIA_03184, ANIA_03432.
beta-D-Glucose <=> beta-D-Glucose 6-phosphate. ATP + beta-D-Glucose <=> ADP + beta-D-Glucose 6-phosphate (R01600, EC 2.7.1.1). Catalysed by hexokinase: ANIA_02638, ANIA_04255, ANIA_07459.
Apo-[acyl-carrier protein] <=> Acyl-carrier protein. CoA + Apo-[acyl-carrier protein] <=> Adenosine 3',5'-bisphosphate + Acyl-carrier protein (R01625, EC 2.7.8.7). Catalysed by holo-[acyl-carrier protein] synthase: ANIA_07043.
alpha-D-Glucose <=> alpha-D-Glucose 6-phosphate. ATP + alpha-D-Glucose <=> ADP + alpha-D-Glucose 6-phosphate (R01786, EC 2.7.1.1). Catalysed by hexokinase: ANIA_02638, ANIA_04255, ANIA_07459.
Homoisocitrate <=> 2-Oxoadipate. Homoisocitrate + NAD+ <=> 2-Oxoadipate + CO2 + NADH + H+ (R01934, EC 1.1.1.87). Catalysed by homoisocitrate dehydrogenase: ANIA_05206.
(S)-3-Hydroxybutanoyl-CoA <=> Acetoacetyl-CoA. (S)-3-Hydroxybutanoyl-CoA + NAD+ <=> Acetoacetyl-CoA + NADH + H+ (R01975, EC 1.1.1.35). Catalysed by 3-hydroxyacyl-CoA dehydrogenase: ANIA_07238.
2-Hexaprenyl-3-methyl-5-hydroxy-6-methoxy-1,4-benzoquinone <=> Ubiquinone-6. 2-Hexaprenyl-3-methyl-5-hydroxy-6-methoxy-1,4-benzoquinone + S-Adenosyl-L-methionine <=> Ubiquinone-6 + S-Adenosyl-L-homocysteine (R02175, EC 2.1.1.64). Catalysed by polyprenyldihydroxybenzoate methyltransferase / 3-demethylubiquinol 3-O-methyltransferase: ANIA_01999.
N-Acetylornithine <=> N-Acetyl-L-glutamate 5-semialdehyde. N-Acetylornithine + 2-Oxoglutarate <=> N-Acetyl-L-glutamate 5-semialdehyde + L-Glutamate (R02283, EC 2.6.1.11). Catalysed by acetylornithine aminotransferase: ANIA_01150.
Bilirubin beta-diglucuronide <=> D-Urobilinogen. Bilirubin beta-diglucuronide + 2 H2O + 3 Reduced acceptor <=> D-Urobilinogen + 2 D-Glucuronate + 3 Acceptor (R04979, EC 3.2.1.31). Catalysed by beta-glucuronidase: ANIA_05361.
Prunasin <=> Mandelonitrile. Prunasin + H2O <=> Mandelonitrile + D-Glucose (R02558, EC 3.2.1.21). Catalysed by beta-glucosidase: ANIA_10124, ANIA_10375; beta-glucosidase: ANIA_00712, ANIA_01804, ANIA_02217, ANIA_02227, ANIA_02612, ANIA_02828, ANIA_03903, ANIA_03949, ANIA_04102, ANIA_05976, ANIA_06652, ANIA_07396, ANIA_07865, ANIA_07915, ANIA_10482.
(R,R)-Butane-2,3-diol <=> (R)-Acetoin. (R,R)-Butane-2,3-diol + NAD+ <=> (R)-Acetoin + NADH + H+ (R02946, EC 1.1.1.4). Catalysed by (R,R)-butanediol dehydrogenase / meso-butanediol dehydrogenase / diacetyl reductase: ANIA_09288.
Prunasin <=> Amygdalin. Prunasin + D-Glucose <=> Amygdalin + H2O (R02985, EC 3.2.1.21). Catalysed by beta-glucosidase: ANIA_10124, ANIA_10375; beta-glucosidase: ANIA_00712, ANIA_01804, ANIA_02217, ANIA_02227, ANIA_02612, ANIA_02828, ANIA_03903, ANIA_03949, ANIA_04102, ANIA_05976, ANIA_06652, ANIA_07396, ANIA_07865, ANIA_07915, ANIA_10482.
(S)-3-Hydroxybutanoyl-CoA <=> Crotonoyl-CoA. (S)-3-Hydroxybutanoyl-CoA <=> Crotonoyl-CoA + H2O (R03026, EC 4.2.1.17). Catalysed by enoyl-CoA hydratase: ANIA_05916, ANIA_09128.
(S)-2-Methylbutanoyl-CoA <=> 2-Methylbut-2-enoyl-CoA. (S)-2-Methylbutanoyl-CoA + Acceptor <=> 2-Methylbut-2-enoyl-CoA + Reduced acceptor (R03172, EC 1.3.8.5, 1.3.8.7). Catalysed by acyl-CoA dehydrogenase: ANIA_06761, ANIA_10834; short-chain 2-methylacyl-CoA dehydrogenase: ANIA_00824.
Links (S)-2-Methylbutanoyl-CoA and CoA. (S)-2-Methylbutanoyl-CoA + Enzyme N6-(dihydrolipoyl)lysine <=> CoA + [Dihydrolipoyllysine-residue (2-methylpropanoyl)transferase] S-(2-methylbutanoyl)dihydrolipoyllysine (R03174, EC 2.3.1.168). Catalysed by 2-oxoisovalerate dehydrogenase E2 component (dihydrolipoyl transacylase): ANIA_03639.
Lathosterol <=> 5alpha-Cholest-8-en-3beta-ol (R03353, EC 5.3.3.5). Catalysed by cholestenol Delta-isomerase: ANIA_00851, ANIA_07211.
5-Phosphoribosylamine <=> 5'-Phosphoribosylglycinamide. ATP + 5-Phosphoribosylamine + Glycine <=> ADP + Orthophosphate + 5'-Phosphoribosylglycinamide (R04144, EC 6.3.4.13). Catalysed by phosphoribosylamine--glycine ligase / phosphoribosylformylglycinamidine cyclo-ligase: ANIA_06541.
5'-Phosphoribosylglycinamide <=> 5'-Phosphoribosyl-N-formylglycinamide. 10-Formyltetrahydrofolate + 5'-Phosphoribosylglycinamide <=> Tetrahydrofolate + 5'-Phosphoribosyl-N-formylglycinamide (R04325, EC 2.1.2.2). Catalysed by phosphoribosylglycinamide formyltransferase: ANIA_10753.
5'-Phosphoribosyl-N-formylglycinamide <=> 2-(Formamido)-N1-(5'-phosphoribosyl)acetamidine. ATP + 5'-Phosphoribosyl-N-formylglycinamide + L-Glutamine + H2O <=> ADP + Orthophosphate + 2-(Formamido)-N1-(5'-phosphoribosyl)acetamidine + L-Glutamate (R04463, EC 6.3.5.3). Catalysed by phosphoribosylformylglycinamidine synthase: ANIA_08121.
2-(Formamido)-N1-(5'-phosphoribosyl)acetamidine <=> Aminoimidazole ribotide. ATP + 2-(Formamido)-N1-(5'-phosphoribosyl)acetamidine <=> ADP + Orthophosphate + Aminoimidazole ribotide (R04208, EC 6.3.3.1). Catalysed by phosphoribosylamine--glycine ligase / phosphoribosylformylglycinamidine cyclo-ligase: ANIA_06541.
1-(5-Phospho-D-ribosyl)-5-amino-4-imidazolecarboxylate <=> Aminoimidazole ribotide. 1-(5-Phospho-D-ribosyl)-5-amino-4-imidazolecarboxylate <=> Aminoimidazole ribotide + CO2 (R04209, EC 4.1.1.21). Catalysed by phosphoribosylaminoimidazole carboxylase: ANIA_03626.
1-(5-Phospho-D-ribosyl)-5-amino-4-imidazolecarboxylate <=> 1-(5'-Phosphoribosyl)-5-amino-4-(N-succinocarboxamide)-imidazole. ATP + 1-(5-Phospho-D-ribosyl)-5-amino-4-imidazolecarboxylate + L-Aspartate <=> ADP + Orthophosphate + 1-(5'-Phosphoribosyl)-5-amino-4-(N-succinocarboxamide)-imidazole (R04591, EC 6.3.2.6). Catalysed by phosphoribosylaminoimidazole-succinocarboxamide synthase: ANIA_04739.
1-(5'-Phosphoribosyl)-5-amino-4-(N-succinocarboxamide)-imidazole <=> 1-(5'-Phosphoribosyl)-5-amino-4-imidazolecarboxamide. 1-(5'-Phosphoribosyl)-5-amino-4-(N-succinocarboxamide)-imidazole <=> Fumarate + 1-(5'-Phosphoribosyl)-5-amino-4-imidazolecarboxamide (R04559, EC 4.3.2.2). Catalysed by adenylosuccinate lyase: ANIA_06209.
1-(5'-Phosphoribosyl)-5-amino-4-imidazolecarboxamide <=> 1-(5'-Phosphoribosyl)-5-formamido-4-imidazolecarboxamide. 10-Formyltetrahydrofolate + 1-(5'-Phosphoribosyl)-5-amino-4-imidazolecarboxamide <=> Tetrahydrofolate + 1-(5'-Phosphoribosyl)-5-formamido-4-imidazolecarboxamide (R04560, EC 2.1.2.3). Catalysed by phosphoribosylaminoimidazolecarboxamide formyltransferase / IMP cyclohydrolase: ANIA_04464.
(2S,3S)-3-Hydroxy-2-methylbutanoyl-CoA <=> 2-Methylacetoacetyl-CoA. (2S,3S)-3-Hydroxy-2-methylbutanoyl-CoA + NAD+ <=> 2-Methylacetoacetyl-CoA + NADH + H+ (R04203, EC 1.1.1.35). Catalysed by 3-hydroxyacyl-CoA dehydrogenase: ANIA_07238.
(2S,3S)-3-Hydroxy-2-methylbutanoyl-CoA <=> 2-Methylbut-2-enoyl-CoA. (2S,3S)-3-Hydroxy-2-methylbutanoyl-CoA <=> 2-Methylbut-2-enoyl-CoA + H2O (R04204, EC 4.2.1.17). Catalysed by enoyl-CoA hydratase: ANIA_05916, ANIA_09128.
Homoisocitrate <=> (Z)-But-1-ene-1,2,4-tricarboxylate. Homoisocitrate <=> (Z)-But-1-ene-1,2,4-tricarboxylate + H2O (R04371, EC 4.2.1.36). Catalysed by homoaconitate hydratase: ANIA_06521.
Lathosterol <=> 7-Dehydrocholesterol. Lathosterol + 2 Ferrocytochrome b5 + Oxygen + 2 H+ <=> 7-Dehydrocholesterol + 2 Ferricytochrome b5 + 2 H2O (R07215, EC 1.14.19.20). Catalysed by Delta7-sterol 5-desaturase: ANIA_03638, ANIA_06506.
1,7-Dimethylxanthine <=> 1,7-Dimethyluric acid. 1,7-Dimethylxanthine + Oxygen + H2O <=> 1,7-Dimethyluric acid + Hydrogen peroxide (R07977, EC 1.17.3.2). Catalysed by xanthine dehydrogenase/oxidase: hxA (ANIA_05613), ANIA_09178.
Versicolorone <=> Versiconol acetate. Versicolorone + NADPH + H+ + Oxygen <=> Versiconol acetate + NADP+ + H2O (R10478). Catalysed by hydroxyversicolorone monooxygenase: ANIA_07804.
Versiconol acetate <=> Versiconol. Versiconol acetate + H2O <=> Versiconol + Acetate (R10398, EC 3.1.1.94). Catalysed by versiconal hemiacetal acetate esterase: ANIA_05565, ANIA_07816.
meso-2,3-Butanediol <=> (S)-Acetoin. meso-2,3-Butanediol + NAD+ <=> (S)-Acetoin + NADH + H+ (R10504, EC 1.1.1.-). Catalysed by (R,R)-butanediol dehydrogenase / meso-butanediol dehydrogenase / diacetyl reductase: ANIA_09288.
Very-long-chain (3R)-3-hydroxyacyl-CoA <=> Very-long-chain 3-oxoacyl-CoA. Very-long-chain (3R)-3-hydroxyacyl-CoA + NADP+ <=> Very-long-chain 3-oxoacyl-CoA + NADPH + H+ (R10826, EC 1.1.1.330). Catalysed by 17beta-estradiol 17-dehydrogenase / very-long-chain 3-oxoacyl-CoA reductase: ANIA_05861.
Very-long-chain (3R)-3-hydroxyacyl-CoA <=> Very-long-chain trans-2,3-dehydroacyl-CoA. Very-long-chain (3R)-3-hydroxyacyl-CoA <=> Very-long-chain trans-2,3-dehydroacyl-CoA + H2O (R10827, EC 4.2.1.134). Catalysed by very-long-chain (3R)-3-hydroxyacyl-CoA dehydratase: ANIA_05000.
Very-long-chain trans-2,3-dehydroacyl-CoA <=> Very-long-chain acyl-CoA. Very-long-chain acyl-CoA + NADP+ <=> Very-long-chain trans-2,3-dehydroacyl-CoA + NADPH + H+ (R10828, EC 1.3.1.93). Catalysed by very-long-chain enoyl-CoA reductase: ANIA_01968.
L-beta-Phenylalanine <=> beta-Phenylalanoyl-CoA. ATP + L-beta-Phenylalanine + CoA <=> AMP + Diphosphate + beta-Phenylalanoyl-CoA (R13496, EC 6.2.1.78). Catalysed by (3R)-beta-phenylalanine---CoA ligase / medium-chain acyl-CoA ligase: ANIA_09216.
UDP-glucose <=> D-Glucose 1-phosphate. UTP + D-Glucose 1-phosphate <=> Diphosphate + UDP-glucose (R00289, EC 2.7.7.9). Catalysed by UTP--glucose-1-phosphate uridylyltransferase: ANIA_09148.
UDP-glucose <=> Amylose. UDP-glucose + Amylose <=> UDP + Amylose (R00292, EC 2.4.1.11). Catalysed by glycogen synthase: ANIA_08010; glycogenin: ANIA_04082.
D-Fructose <=> D-Fructose 6-phosphate. ATP + D-Fructose <=> ADP + D-Fructose 6-phosphate (R00760, EC 2.7.1.1). Catalysed by hexokinase: ANIA_02638, ANIA_04255, ANIA_07459.
Sucrose <=> D-Fructose. Sucrose + H2O <=> D-Fructose + D-Glucose (R00801, EC 3.2.1.20, 3.2.1.26). Catalysed by alpha-glucosidase: ANIA_00941, ANIA_02017, ANIA_04843, ANIA_07345, ANIA_08953; beta-fructofuranosidase: ANIA_03837.
UDP-glucose <=> alpha,alpha'-Trehalose 6-phosphate. UDP-glucose + alpha-D-Glucose 6-phosphate <=> UDP + alpha,alpha'-Trehalose 6-phosphate (R02737, EC 2.4.1.15). Catalysed by trehalose 6-phosphate synthase: ANIA_05523, ANIA_08639; trehalose 6-phosphate synthase/phosphatase: orlA (ANIA_03441).
alpha,alpha'-Trehalose 6-phosphate <=> alpha,alpha-Trehalose. alpha,alpha'-Trehalose 6-phosphate + H2O <=> alpha,alpha-Trehalose + Orthophosphate (R02778, EC 3.1.3.12). Catalysed by trehalose 6-phosphate synthase/phosphatase: orlA.
(S)-3-Methyl-2-oxopentanoic acid + Enzyme N6-(lipoyl)lysine <=> [Dihydrolipoyllysine-residue (2-methylpropanoyl)transferase] S-(2-methylbutanoyl)dihydrolipoyllysine + CO2 (R04225, EC 1.2.4.4). Catalysed by 2-oxoisovalerate dehydrogenase E1 component subunit alpha: ANIA_01726; 2-oxoisovalerate dehydrogenase E1 component subunit beta: ANIA_08559.
Episterol + 2 Ferrocytochrome b5 + Oxygen + 2 H+ <=> 5,7,24(28)-Ergostatrienol + 2 Ferricytochrome b5 + 2 H2O (R07505). Catalysed by Delta7-sterol 5-desaturase: ANIA_03638, ANIA_06506.

Other genes on the map
ANIA_04888: pyruvate decarboxylase pdcA [K01568; EC 4.1.1.1]
ANIA_08396: indolepyruvate decarboxylase pdcB [K01568; EC 4.1.1.1]
ANIA_06775: protein aatB [K19200]
AN6227.2: hercynylcysteine S-oxide lyase [K20247; EC 4.4.1.36]
ANIA_06227: hypothetical protein [K20247; EC 4.4.1.36]
ANIA_10533: hypothetical protein [K22337]

Modules complete in this genome
Valine/isoleucine biosynthesis, pyruvate => valine / 2-oxobutanoate => isoleucine (M00019)
Shikimate pathway, phosphoenolpyruvate + erythrose-4P => chorismate (M00022)
Tryptophan biosynthesis, chorismate => tryptophan (M00023)
C10-C20 isoprenoid biosynthesis, non-plant eukaryotes (M00367)
Histidine biosynthesis, PRPP => histidine (M00026)
Glyoxylate cycle (M00012)
Threonine biosynthesis, aspartate => homoserine => threonine (M00018)
Penicillin biosynthesis, aminoadipate + cycteine + valine => penicillin (M00672)
C5 isoprenoid biosynthesis, mevalonate pathway (M00095)
Leucine biosynthesis, 2-oxoisovalerate => 2-oxoisocaproate (M00432)
Ergothioneine biosynthesis, fungi, histidine => ergothioneine (M01061)
Ferricrocin biosynthesis, ornithine => ferricrocin (M01070)
Fusarinine C biosynthesis, ornithine => fusarinine C (M01071)

Related pathways
Glycolysis / Gluconeogenesis; Citrate cycle (TCA cycle); Pentose phosphate pathway; Ascorbate and aldarate metabolism; Steroid biosynthesis; Ubiquinone and other terpenoid-quinone biosynthesis; Arginine biosynthesis; Purine metabolism; Caffeine metabolism; Alanine, aspartate and glutamate metabolism; Aflatoxin biosynthesis; Glycine, serine and threonine metabolism; Monobactam biosynthesis; Cysteine and methionine metabolism; Valine, leucine and isoleucine degradation; Valine, leucine and isoleucine biosynthesis; Lysine biosynthesis; Penicillin and cephalosporin biosynthesis; Carbapenem biosynthesis; Histidine metabolism; Tryptophan metabolism; Phenylalanine, tyrosine and tryptophan biosynthesis; Indole diterpene alkaloid biosynthesis; Phosphonate and phosphinate metabolism; Cyanoamino acid metabolism; Starch and sucrose metabolism; Glycerophospholipid metabolism; alpha-Linolenic acid metabolism; Glyoxylate and dicarboxylate metabolism; Butanoate metabolism; Riboflavin metabolism; Pantothenate and CoA biosynthesis; Porphyrin metabolism; Terpenoid backbone biosynthesis; Diterpenoid biosynthesis; Carotenoid biosynthesis; Sesquiterpenoid and triterpenoid biosynthesis; Biosynthesis of various plant secondary metabolites
